KBase model GCF_000018105.1: Valine, leucine and isoleucine biosynthesis
Organism: Acaryochloris marina MBIC11017
9 reactions and 7 genes.
The model file names no subsystems; reactions are grouped by the subsystem or pathway that their identifiers have in BiGG, VMH, KEGG or MetaCyc, so a group may be only a fragment of its pathway.

- 2-Aceto-2-hydroxybutanoate <-> (R)-3-Hydroxy-3-methyl-2-oxopentanoate in the cytosol. (S)-2-Aceto-2-hydroxybutanoate:NADP+ oxidoreductase (isomerizing) (EC 1.1.1.86, 5.4.99.3), encoded by AM1_RS25135.
- NADP + 2,3-Dihydroxy-3-methylvalerate <-> NADPH + H+ + (R)-3-Hydroxy-3-methyl-2-oxopentanoate in the cytosol. (R)-2,3-Dihydroxy-3-methylpentanoate:NADP+ oxidoreductase (isomerizing) (EC 1.1.1.86), encoded by AM1_RS25135.
- Pyruvate + L-Valine <-> L-Alanine + 3-Methyl-2-oxobutanoate in the cytosol. L-Valine:pyruvate aminotransferase (EC 2.6.1.66), encoded by AM1_RS09080.
- H2O + Acetyl-CoA + 3-Methyl-2-oxobutanoate -> CoA + H+ + 2-Isopropylmalate in the cytosol. acetyl-CoA:3-methyl-2-oxobutanoate C-acetyltransferase (thioester-hydrolysing, carboxymethyl-forming) (EC 2.3.3.13, 4.1.3.12), encoded by AM1_RS03110.
- 2-Isopropylmalate <-> H2O + 2-Isopropylmaleate in the cytosol. 2-Isopropylmalate hydro-lyase (EC 4.2.1.33), encoded by AM1_RS04020 or AM1_RS20425 or (AM1_RS04020 and AM1_RS20425).
- 3-Isopropylmalate <-> H2O + 2-Isopropylmaleate in the cytosol. 3-Isopropylmalate hydro-lyase (EC 4.2.1.33), encoded by AM1_RS04020 or AM1_RS20425 or (AM1_RS04020 and AM1_RS20425).
- NAD + 3-Isopropylmalate <-> NADH + H+ + 2-isopropyl-3-oxosuccinate in the cytosol. 3-Isopropylmalate:NAD+ oxidoreductase (EC 1.1.1.85), encoded by AM1_RS03990.
- 2,3-Dihydroxy-3-methylvalerate -> H2O + 3MOP in the cytosol. (R)-2,3-Dihydroxy-3-methylpentanoate hydro-lyase (EC 4.2.1.9), encoded by AM1_RS14285.
- NADP + 2,3-Dihydroxy-isovalerate <-> NADPH + H+ + 2-Oxo-3-hydroxyisovalerate in the cytosol. (R)-2,3-Dihydroxy-3-methylbutanoate:NADP+ oxidoreductase (isomerizing) (EC 1.1.1.86), encoded by AM1_RS25135.